Pathway: Biosynthesis of cofactors - Pseudomonas muyukensis (part 2 of 2)
KEGG pathway pmuy01240
Organism: Pseudomonas muyukensis (Prokaryotes > Bacteria > other Gammaproteobacteria > Pseudomonas)
Projected from a reference pathway through KEGG orthologs, so not all of it need apply to this organism.

Cobalamin biosynthesis, aerobic, uroporphyrinogen III => precorrin 2 => cobyrinate a,c-diamide (module M00925, partly present):
(6) Precorrin 5 => Precorrin 6X. Precorrin 6X + Acetate + S-Adenosyl-L-homocysteine <=> Precorrin 5 + S-Adenosyl-L-methionine + H2O (R05219, EC 2.1.1.152). Catalysed by precorrin-6A synthase: cobF (KSS95_14765).
(7) Precorrin 6X => Precorrin 6Y. Precorrin 6Y + NADP+ <=> Precorrin 6X + NADPH + H+ (R05150, EC 1.3.1.54). Catalysed by precorrin-6A/cobalt-precorrin-6A reductase: KSS95_05830.
(8) Precorrin 6Y => Precorrin 8X. 2 S-Adenosyl-L-methionine + Precorrin 6Y <=> 2 S-Adenosyl-L-homocysteine + Precorrin 8X + CO2 (R05149, EC 2.1.1.132). Catalysed by precorrin-6B C5,15-methyltransferase / cobalt-precorrin-6B C5,C15-methyltransferase: cbiE.
(9) Precorrin 8X <=> Hydrogenobyrinate (R05177, EC 5.4.99.61). Catalysed by precorrin-8X/cobalt-precorrin-8 methylmutase: KSS95_05850.
(10) Hydrogenobyrinate => Hydrogenobyrinate a,c diamide. Hydrogenobyrinate + 2 L-Glutamine + 2 ATP + 2 H2O <=> Hydrogenobyrinate a,c diamide + 2 Orthophosphate + 2 L-Glutamate + 2 ADP (R05224, EC 6.3.5.9). Catalysed by cobyrinic acid a,c-diamide synthase: KSS95_09345.
(11) Hydrogenobyrinate a,c diamide => Cob(II)yrinate a,c diamide. Hydrogenobyrinate a,c diamide + Cobalt ion + ATP + H2O <=> Cob(II)yrinate a,c diamide + Orthophosphate + ADP + H+ (R05227, EC 6.6.1.2). Catalysed by cobaltochelatase CobN: cobN (KSS95_16745).

Heme biosynthesis, plants and bacteria, glutamate => heme (module M00121, partly present):
(1) L-Glutamate => L-Glutamyl-tRNA(Glu). tRNA(Glu) + L-Glutamate + ATP <=> L-Glutamyl-tRNA(Glu) + Diphosphate + AMP (R05578, EC 6.1.1.17). Catalysed by glutamyl-tRNA synthetase: gltX (KSS95_10490).
(2) L-Glutamyl-tRNA(Glu) => (S)-4-Amino-5-oxopentanoate. L-Glutamyl-tRNA(Glu) + NADPH + H+ <=> (S)-4-Amino-5-oxopentanoate + tRNA(Glu) + NADP+ (R04109, EC 1.2.1.70). Catalysed by glutamyl-tRNA reductase: hemA (KSS95_23795).
(3) (S)-4-Amino-5-oxopentanoate => 5-Aminolevulinate. 5-Aminolevulinate <=> (S)-4-Amino-5-oxopentanoate (R02272, EC 5.4.3.8). Catalysed by glutamate-1-semialdehyde 2,1-aminomutase: hemL (KSS95_24480).
(4) 5-Aminolevulinate => Porphobilinogen. 2 5-Aminolevulinate <=> Porphobilinogen + 2 H2O (R00036, EC 4.2.1.24). Catalysed by porphobilinogen synthase: hemB (KSS95_03975).
(5) Porphobilinogen => Hydroxymethylbilane. 4 Porphobilinogen + H2O <=> Hydroxymethylbilane + 4 Ammonia (R00084, EC 2.5.1.61). Catalysed by hydroxymethylbilane synthase: hemC (KSS95_02335).
(6) Hydroxymethylbilane => Uroporphyrinogen III. Reaction R03165. No gene is listed for this step.
(7) Uroporphyrinogen III => Coproporphyrinogen III. Uroporphyrinogen III <=> Coproporphyrinogen III + 4 CO2 (R03197, EC 4.1.1.37). Catalysed by uroporphyrinogen decarboxylase: hemE (KSS95_04670).
(8) Coproporphyrinogen III => Protoporphyrinogen IX. Coproporphyrinogen III + Oxygen <=> Protoporphyrinogen IX + 2 CO2 + 2 H2O (R03220, EC 1.3.3.3). Catalysed by coproporphyrinogen III oxidase: hemF (KSS95_02975). Alternatively: Coproporphyrinogen III + 2 S-Adenosyl-L-methionine <=> Protoporphyrinogen IX + 2 CO2 + 2 L-Methionine + 2 5'-Deoxyadenosine (R06895, EC 1.3.98.3). Catalysed by oxygen-independent coproporphyrinogen III oxidase: hemN (KSS95_11045).
(9) Protoporphyrinogen IX => Protoporphyrin. Protoporphyrinogen IX + 3 Acceptor <=> Protoporphyrin + 3 Reduced acceptor (R12605, EC 1.3.99.-). Catalysed by protoporphyrinogen IX oxidase: hemJ (KSS95_00750).
(10) Protoporphyrin => Heme. Protoporphyrin + Fe2+ <=> Heme + 2 H+ (R00310, EC 4.98.1.1). Catalysed by protoporphyrin/coproporphyrin ferrochelatase: hemH (KSS95_23740).

Pimeloyl-ACP biosynthesis, BioC-BioH pathway, malonyl-ACP => pimeloyl-ACP (module M00572, partly present):
(1) Malonyl-[acyl-carrier protein] => Malonyl-[acp] methyl ester. S-Adenosyl-L-methionine + Malonyl-[acyl-carrier protein] <=> S-Adenosyl-L-homocysteine + Malonyl-[acp] methyl ester (R09543, EC 2.1.1.197). Catalysed by malonyl-CoA O-methyltransferase: bioC (KSS95_01120).
(2) Malonyl-[acp] methyl ester => 3-Ketoglutaryl-[acp] methyl ester. Malonyl-[acp] methyl ester + Malonyl-[acyl-carrier protein] <=> 3-Ketoglutaryl-[acp] methyl ester + CO2 + Acyl-carrier protein (R10115, EC 2.3.1.179, 2.3.1.41). Catalysed by 3-oxoacyl-[acyl-carrier-protein] synthase I: fabB (KSS95_19360); 3-oxoacyl-[acyl-carrier-protein] synthase II: fabF (KSS95_10400).
(3) 3-Ketoglutaryl-[acp] methyl ester => 3-Hydroxyglutaryl-[acp] methyl ester. 3-Ketoglutaryl-[acp] methyl ester + NADPH + H+ <=> 3-Hydroxyglutaryl-[acp] methyl ester + NADP+ (R10116, EC 1.1.1.100). Catalysed by 3-oxoacyl-[acyl-carrier protein] reductase: KSS95_06090, KSS95_10120, fabG (KSS95_10390), KSS95_15545.
(4) 3-Hydroxyglutaryl-[acp] methyl ester => Enoylglutaryl-[acp] methyl ester. 3-Hydroxyglutaryl-[acp] methyl ester <=> Enoylglutaryl-[acp] methyl ester + H2O (R10117, EC 4.2.1.59). Catalysed by 3-hydroxyacyl-[acyl-carrier-protein] dehydratase: fabZ (KSS95_21790).
(5) Enoylglutaryl-[acp] methyl ester => Glutaryl-[acp] methyl ester. Reaction R10118. No gene is listed for this step.
(6) Glutaryl-[acp] methyl ester => 3-Ketopimeloyl-[acp] methyl ester. Glutaryl-[acp] methyl ester + Malonyl-[acyl-carrier protein] <=> 3-Ketopimeloyl-[acp] methyl ester + CO2 + Acyl-carrier protein (R10119, EC 2.3.1.179, 2.3.1.41). Catalysed by 3-oxoacyl-[acyl-carrier-protein] synthase I: fabB; 3-oxoacyl-[acyl-carrier-protein] synthase II: fabF.
(7) 3-Ketopimeloyl-[acp] methyl ester => 3-Hydroxypimeloyl-[acp] methyl ester. 3-Ketopimeloyl-[acp] methyl ester + NADPH + H+ <=> 3-Hydroxypimeloyl-[acp] methyl ester + NADP+ (R10120, EC 1.1.1.100). Catalysed by 3-oxoacyl-[acyl-carrier protein] reductase: KSS95_06090, KSS95_10120, fabG, KSS95_15545.
(8) 3-Hydroxypimeloyl-[acp] methyl ester => Enoylpimeloyl-[acp] methyl ester. 3-Hydroxypimeloyl-[acp] methyl ester <=> Enoylpimeloyl-[acp] methyl ester + H2O (R10121, EC 4.2.1.59). Catalysed by 3-hydroxyacyl-[acyl-carrier-protein] dehydratase: fabZ.
(9) Enoylpimeloyl-[acp] methyl ester => Pimeloyl-[acyl-carrier protein] methyl ester. Reaction R10122. No gene is listed for this step.
(10) Pimeloyl-[acyl-carrier protein] methyl ester => Pimeloyl-[acyl-carrier protein]. Pimeloyl-[acyl-carrier protein] methyl ester + H2O <=> Pimeloyl-[acyl-carrier protein] + Methanol (R09725, EC 3.1.1.85). Catalysed by pimeloyl-[acyl-carrier protein] methyl ester esterase: KSS95_01125.

Tetrahydrofolate biosynthesis, mediated by ribA and trpF, GTP => THF (module M00840, partly present):
(1) GTP => 2,5-Diamino-6-(5-phospho-D-ribosylamino)pyrimidin-4(3H)-one. Reaction R00425 (ribA, KSS95_17885, ribB), as in step 1 of module M00125.
(2) 2,5-Diamino-6-(5-phospho-D-ribosylamino)pyrimidin-4(3H)-one => Dihydroneopterin phosphate. Reaction R11072. No gene is listed for this step.
(3) Dihydroneopterin phosphate => 7,8-Dihydroneopterin. Reaction R04621. No gene is listed for this step.
(4) 7,8-Dihydroneopterin => 6-(Hydroxymethyl)-7,8-dihydropterin. 7,8-Dihydroneopterin <=> Glycolaldehyde + 6-(Hydroxymethyl)-7,8-dihydropterin (R03504, EC 4.1.2.25). Catalysed by 7,8-dihydroneopterin aldolase/epimerase/oxygenase: folB (KSS95_00940).
(5) 6-(Hydroxymethyl)-7,8-dihydropterin => 6-Hydroxymethyl-7,8-dihydropterin diphosphate. ATP + 6-(Hydroxymethyl)-7,8-dihydropterin <=> AMP + 6-Hydroxymethyl-7,8-dihydropterin diphosphate (R03503, EC 2.7.6.3). Catalysed by 2-amino-4-hydroxy-6-hydroxymethyldihydropteridine diphosphokinase: folK (KSS95_00935), folK (KSS95_06610).
(6) From the product of step 4: 6-(Hydroxymethyl)-7,8-dihydropterin => Dihydropteroate. 6-(Hydroxymethyl)-7,8-dihydropterin + 4-Aminobenzoate <=> Dihydropteroate + H2O (R03066, EC 2.5.1.15). Catalysed by dihydropteroate synthase: folP (KSS95_06485).
(7) From the product of step 5: 6-Hydroxymethyl-7,8-dihydropterin diphosphate => Dihydropteroate. 6-Hydroxymethyl-7,8-dihydropterin diphosphate + 4-Aminobenzoate <=> Diphosphate + Dihydropteroate (R03067, EC 2.5.1.15). Catalysed by dihydropteroate synthase: folP.
(8) Dihydropteroate => Dihydrofolate. ATP + Dihydropteroate + L-Glutamate <=> ADP + Orthophosphate + Dihydrofolate (R02237, EC 6.3.2.12, 6.3.2.17). Catalysed by dihydrofolate synthase / folylpolyglutamate synthase: folC (KSS95_10605).
(9) Dihydrofolate <=> Tetrahydrofolate. Tetrahydrofolate + NAD+ <=> Dihydrofolate + NADH + H+ (R00936, EC 1.5.1.3). Catalysed by dihydrofolate reductase: KSS95_04365. Alternatively: Tetrahydrofolate + NADP+ <=> Dihydrofolate + NADPH + H+ (R00939, EC 1.5.1.3). Catalysed by dihydrofolate reductase: KSS95_04365.

Thiamine biosynthesis, prokaryotes, AIR (+ DXP/glycine) => TMP/TPP (module M00895, partly present):
(1) Sulfur-carrier protein => Adenylyl-[sulfur-carrier protein]. Reaction R07459. No gene is listed for this step.
(2) Adenylyl-[sulfur-carrier protein] => Thiocarboxy-[sulfur-carrier protein]. [Enzyme]-S-sulfanylcysteine + Adenylyl-[sulfur-carrier protein] + Reduced acceptor <=> AMP + Thiocarboxy-[sulfur-carrier protein] + [Enzyme]-cysteine + Acceptor (R07461, EC 2.8.1.4). Catalysed by tRNA uracil 4-sulfurtransferase: thiI (KSS95_04805).
(3) New starting compound: Glycine => Iminoglycine. Glycine + Oxygen <=> Iminoglycine + Hydrogen peroxide (R07463, EC 1.4.3.19). Catalysed by glycine oxidase: thiO (KSS95_06840).
(4) 1-Deoxy-D-xylulose 5-phosphate + Iminoglycine + Thiocarboxy-[sulfur-carrier protein] => 2-[(2R,5Z)-2-Carboxy-4-methylthiazol-5(2H)-ylidene]ethyl phosphate. 1-Deoxy-D-xylulose 5-phosphate + Iminoglycine + Thiocarboxy-[sulfur-carrier protein] <=> 2-[(2R,5Z)-2-Carboxy-4-methylthiazol-5(2H)-ylidene]ethyl phosphate + Sulfur-carrier protein + 2 H2O (R10247, EC 2.8.1.10). Catalysed by thiazole synthase: KSS95_04505.
(5) 2-[(2R,5Z)-2-Carboxy-4-methylthiazol-5(2H)-ylidene]ethyl phosphate => 2-(2-Carboxy-4-methylthiazol-5-yl)ethyl phosphate. Reaction R09977. No gene is listed for this step.
(6) New starting compound: Aminoimidazole ribotide => 4-Amino-2-methyl-5-(phosphooxymethyl)pyrimidine. Aminoimidazole ribotide + S-Adenosyl-L-methionine <=> 4-Amino-2-methyl-5-(phosphooxymethyl)pyrimidine + 5'-Deoxyadenosine + L-Methionine + Formate + CO (R03472, EC 4.1.99.17). Catalysed by phosphomethylpyrimidine synthase: thiC (KSS95_05405).
(7) 4-Amino-2-methyl-5-(phosphooxymethyl)pyrimidine => 4-Amino-5-hydroxymethyl-2-methylpyrimidine diphosphate. ATP + 4-Amino-2-methyl-5-(phosphooxymethyl)pyrimidine <=> ADP + 4-Amino-5-hydroxymethyl-2-methylpyrimidine diphosphate (R04509, EC 2.7.4.7). Catalysed by hydroxymethylpyrimidine/phosphomethylpyrimidine kinase: KSS95_24490.
(8) 4-Amino-5-hydroxymethyl-2-methylpyrimidine diphosphate + 2-(2-Carboxy-4-methylthiazol-5-yl)ethyl phosphate => Thiamin monophosphate. 4-Amino-5-hydroxymethyl-2-methylpyrimidine diphosphate + 2-(2-Carboxy-4-methylthiazol-5-yl)ethyl phosphate <=> Thiamin monophosphate + Diphosphate + CO2 (R10712, EC 2.5.1.3). Catalysed by thiamine-phosphate pyrophosphorylase: thiE (KSS95_24485).
(9) Thiamin monophosphate => Thiamin diphosphate. ATP + Thiamin monophosphate <=> ADP + Thiamin diphosphate (R00617, EC 2.7.4.16). Catalysed by thiamine-monophosphate kinase: thiL (KSS95_00280).

De novo pyrimidine biosynthesis, glutamine (+ PRPP) => UMP (module M00051, partly present):
(1) L-Glutamine => Carbamoyl phosphate. 2 ATP + L-Glutamine + HCO3- + H2O <=> 2 ADP + Orthophosphate + L-Glutamate + Carbamoyl phosphate (R00575, EC 6.3.5.5). Catalysed by carbamoyl-phosphate synthase large subunit: carB (KSS95_06455); carbamoyl-phosphate synthase small subunit: carA (KSS95_06450).
(2) Carbamoyl phosphate => N-Carbamoyl-L-aspartate. Carbamoyl phosphate + L-Aspartate <=> Orthophosphate + N-Carbamoyl-L-aspartate (R01397, EC 2.1.3.2). Catalysed by aspartate carbamoyltransferase catalytic subunit: KSS95_05035.
(3) N-Carbamoyl-L-aspartate => (S)-Dihydroorotate. (S)-Dihydroorotate + H2O <=> N-Carbamoyl-L-aspartate (R01993, EC 3.5.2.3). Catalysed by dihydroorotase: KSS95_05030, pyrC (KSS95_08740), KSS95_15595.
(4) (S)-Dihydroorotate => Orotate. (S)-Dihydroorotate + Quinone <=> Orotate + Hydroquinone (R01868, EC 1.3.5.2). Catalysed by dihydroorotate dehydrogenase: KSS95_10820.
(5) Orotate + 5-Phospho-alpha-D-ribose 1-diphosphate => Orotidine 5'-phosphate. Orotidine 5'-phosphate + Diphosphate <=> Orotate + 5-Phospho-alpha-D-ribose 1-diphosphate (R01870, EC 2.4.2.10). Catalysed by orotate phosphoribosyltransferase: pyrE (KSS95_03615).
(6) Orotidine 5'-phosphate => UMP. Orotidine 5'-phosphate <=> UMP + CO2 (R00965, EC 4.1.1.23). Catalysed by orotidine-5'-phosphate decarboxylase: pyrF (KSS95_09910).

Pantothenate biosynthesis, valine/L-aspartate => pantothenate (module M00119, partly present):
(1) L-Valine <=> 3-Methyl-2-oxobutanoic acid. L-Valine + 2-Oxoglutarate <=> 3-Methyl-2-oxobutanoic acid + L-Glutamate (R01214, EC 2.6.1.42). Catalysed by branched-chain amino acid aminotransferase: KSS95_13785.
(2) 3-Methyl-2-oxobutanoic acid => 2-Dehydropantoate. 5,10-Methylenetetrahydrofolate + 3-Methyl-2-oxobutanoic acid + H2O <=> Tetrahydrofolate + 2-Dehydropantoate (R01226, EC 2.1.2.11). Catalysed by 3-methyl-2-oxobutanoate hydroxymethyltransferase: panB (KSS95_06605).
(3) 2-Dehydropantoate => (R)-Pantoate. (R)-Pantoate + NADP+ <=> 2-Dehydropantoate + NADPH + H+ (R02472, EC 1.1.1.169). Catalysed by 2-dehydropantoate 2-reductase: KSS95_07800, KSS95_18305.
(4) New starting compound: L-Aspartate => beta-Alanine. Reaction R00489. No gene is listed for this step.
(5) (R)-Pantoate + beta-Alanine => Pantothenate. ATP + (R)-Pantoate + beta-Alanine <=> AMP + Diphosphate + Pantothenate (R02473, EC 6.3.2.1). Catalysed by pantoate--beta-alanine ligase: panC (KSS95_06600).

C1-unit interconversion, prokaryotes (module M00140, partly present):
(1) Tetrahydrofolate => 5,10-Methylenetetrahydrofolate. 5,10-Methylenetetrahydrofolate + Glycine + H2O <=> Tetrahydrofolate + L-Serine (R00945, EC 2.1.2.1). Catalysed by glycine hydroxymethyltransferase: KSS95_01340, KSS95_24080.
(2) 5,10-Methylenetetrahydrofolate <=> 5,10-Methenyltetrahydrofolate. 5,10-Methylenetetrahydrofolate + NADP+ <=> 5,10-Methenyltetrahydrofolate + NADPH (R01220, EC 1.5.1.5). Catalysed by methylenetetrahydrofolate dehydrogenase (NADP+) / methenyltetrahydrofolate cyclohydrolase: folD (KSS95_18460).
(3) 5,10-Methenyltetrahydrofolate <=> 10-Formyltetrahydrofolate. 5,10-Methenyltetrahydrofolate + H2O <=> 10-Formyltetrahydrofolate + H+ (R01655, EC 3.5.4.9). Catalysed by methylenetetrahydrofolate dehydrogenase (NADP+) / methenyltetrahydrofolate cyclohydrolase: folD.
(4) 10-Formyltetrahydrofolate => Tetrahydrofolate. Reaction R00943. No gene is listed for this step.

Further reactions:
  Demethylmenaquinol => Menaquinol. Demethylmenaquinol + S-Adenosyl-L-methionine <=> Menaquinol + S-Adenosyl-L-homocysteine (R09736, EC 2.1.1.163). Catalysed by demethylmenaquinone methyltransferase / 2-methoxy-6-polyprenyl-1,4-benzoquinol methylase: ubiE.
  Coproporphyrin III => Fe-coproporphyrin III. Fe-coproporphyrin III + 2 H+ <=> Coproporphyrin III + Fe2+ (R11329, EC 4.99.1.9). Catalysed by protoporphyrin/coproporphyrin ferrochelatase: hemH.
  Sirohydrochlorin => Siroheme. Siroheme + 2 H+ <=> Fe2+ + Sirohydrochlorin (R02864, EC 4.99.1.4). Catalysed by uroporphyrin-III C-methyltransferase / precorrin-2 dehydrogenase / sirohydrochlorin ferrochelatase: cysG.
  D-Glucose 1-phosphate => UDP-glucose. UTP + D-Glucose 1-phosphate <=> Diphosphate + UDP-glucose (R00289, EC 2.7.7.9). Catalysed by UTP--glucose-1-phosphate uridylyltransferase: galU (KSS95_13360).
  UDP-glucose => UDP-glucuronate. UDP-glucose + H2O + 2 NAD+ <=> UDP-glucuronate + 2 NADH + 2 H+ (R00286, EC 1.1.1.22). Catalysed by UDPglucose 6-dehydrogenase: KSS95_13355, KSS95_14415.
  3-Aminopropanal => beta-Alanine. 3-Aminopropanal + NAD+ + H2O <=> beta-Alanine + NADH + H+ (R00904, EC 1.2.1.3). Catalysed by aldehyde dehydrogenase (NAD+): KSS95_13525.
  8-Amino-7-(carboxyamino)nonanoate => Dethiobiotin. 8-Amino-7-(carboxyamino)nonanoate + ATP <=> Dethiobiotin + ADP + Orthophosphate (R12934, EC 6.3.3.3). Catalysed by dethiobiotin synthetase: bioD.
  Chorismate => 4-Amino-4-deoxychorismate. Chorismate + L-Glutamine <=> 4-Amino-4-deoxychorismate + L-Glutamate (R01716, EC 2.6.1.85). Catalysed by para-aminobenzoate synthetase component I: pabB (KSS95_18285).
  4-Amino-4-deoxychorismate => 4-Aminobenzoate. 4-Amino-4-deoxychorismate <=> 4-Aminobenzoate + Pyruvate (R05553, EC 4.1.3.38). Catalysed by 4-amino-4-deoxychorismate lyase: pabC (KSS95_10405).
  Phylloquinone => Phylloquinol. Phylloquinone + NADH + H+ <=> Phylloquinol + NAD+ (R03816, EC 1.6.5.2). Catalysed by NAD(P)H dehydrogenase (quinone): KSS95_17670; NAD(P)H dehydrogenase (quinone): wrbA (KSS95_09215).
  Heme => Heme O. Heme + H2O + trans,trans-Farnesyl diphosphate <=> Heme O + Diphosphate (R07411, EC 2.5.1.141). Catalysed by heme o synthase: cyoE (KSS95_02795), cyoE (KSS95_23400).
  Heme O => Heme A. Heme O + H2O + 2 Acceptor <=> Heme A + 2 Reduced acceptor (R07412, EC 1.17.99.9). Catalysed by heme a synthase: KSS95_02800.
  GTP => 7,8-Dihydroneopterin 3'-triphosphate. GTP + H2O <=> 7,8-Dihydroneopterin 3'-triphosphate + Formate (R00424, EC 3.5.4.16). Catalysed by GTP cyclohydrolase IA: folE (KSS95_09955); GTP cyclohydrolase IB: KSS95_03260.
  7,8-Dihydroneopterin 3'-triphosphate => 6-Pyruvoyltetrahydropterin. 7,8-Dihydroneopterin 3'-triphosphate <=> 6-Pyruvoyltetrahydropterin + Triphosphate (R04286, EC 4.2.3.12). Catalysed by 6-pyruvoyltetrahydropterin/6-carboxytetrahydropterin synthase: queD (KSS95_18220).
  4-Methyl-5-(2-phosphooxyethyl)thiazole + 4-Amino-5-hydroxymethyl-2-methylpyrimidine diphosphate => Thiamin monophosphate. 4-Amino-5-hydroxymethyl-2-methylpyrimidine diphosphate + 4-Methyl-5-(2-phosphooxyethyl)thiazole <=> Diphosphate + Thiamin monophosphate (R03223, EC 2.5.1.3). Catalysed by thiamine-phosphate pyrophosphorylase: thiE.
  Menaquinone => Menaquinol. Menaquinone + H+ + NADH <=> Menaquinol + NAD+ (R02964, EC 1.6.5.2). Catalysed by NAD(P)H dehydrogenase (quinone): KSS95_17670; NAD(P)H dehydrogenase (quinone): wrbA.
  NAD+ => NADP+. ATP + NAD+ <=> ADP + NADP+ (R00104, EC 2.7.1.23). Catalysed by NAD+ kinase: KSS95_19785.
  Dihydrofolate <=> Folate. Dihydrofolate + NAD+ <=> Folate + NADH + H+ (R02235, EC 1.5.1.3). Catalysed by dihydrofolate reductase: KSS95_04365.
  Folate => Tetrahydrofolate. Tetrahydrofolate + 2 NAD+ <=> Folate + 2 NADH + 2 H+ (R00937, EC 1.5.1.3). Catalysed by dihydrofolate reductase: KSS95_04365.
  Tetrahydrofolate <=> THF-L-glutamate. ATP + Tetrahydrofolate + L-Glutamate <=> ADP + Orthophosphate + THF-L-glutamate (R00942, EC 6.3.2.17). Catalysed by dihydrofolate synthase / folylpolyglutamate synthase: folC.
  Folate => Tetrahydrofolate. Tetrahydrofolate + 2 NADP+ <=> Folate + 2 NADPH + 2 H+ (R00940, EC 1.5.1.3). Catalysed by dihydrofolate reductase: KSS95_04365.
  Dihydrofolate <=> Folate. Dihydrofolate + NADP+ <=> Folate + NADPH + H+ (R02236, EC 1.5.1.3). Catalysed by dihydrofolate reductase: KSS95_04365.
  UDP-glucuronate <=> UDP-D-galacturonate (R01385, EC 5.1.3.6). Catalysed by UDP-glucuronate 4-epimerase: KSS95_14410.
  4-Amino-5-hydroxymethyl-2-methylpyrimidine => 4-Amino-2-methyl-5-(phosphooxymethyl)pyrimidine. ATP + 4-Amino-5-hydroxymethyl-2-methylpyrimidine <=> ADP + 4-Amino-2-methyl-5-(phosphooxymethyl)pyrimidine (R03471, EC 2.7.1.49). Catalysed by hydroxymethylpyrimidine/phosphomethylpyrimidine kinase: KSS95_24490.
  Enzyme N6-(dihydrolipoyl)lysine <=> Enzyme N6-(lipoyl)lysine. Enzyme N6-(dihydrolipoyl)lysine + NAD+ <=> Enzyme N6-(lipoyl)lysine + NADH + H+ (R07618, EC 1.8.1.4). Catalysed by dihydrolipoyl dehydrogenase: lpdA (KSS95_03240), lpdA (KSS95_19425), lpdA (KSS95_20215).
  Pyridoxal <=> Pyridoxal phosphate. ATP + Pyridoxal <=> ADP + Pyridoxal phosphate (R00174, EC 2.7.1.35). Catalysed by pyridoxine kinase: pdxY (KSS95_03290).
  L-Methionine => S-Adenosyl-L-methionine. Orthophosphate + Diphosphate + S-Adenosyl-L-methionine <=> ATP + L-Methionine + H2O (R00177, EC 2.5.1.6). Catalysed by S-adenosylmethionine synthetase: metK (KSS95_05190).
  Nicotinamide => Nicotinate. Nicotinamide + H2O <=> Nicotinate + Ammonia (R01268, EC 3.5.1.19). Catalysed by nicotinamidase/pyrazinamidase: KSS95_17525.
  Nicotinate => Nicotinate D-ribonucleotide. Nicotinate D-ribonucleotide + Diphosphate + ADP + Orthophosphate <=> Nicotinate + 5-Phospho-alpha-D-ribose 1-diphosphate + ATP + H2O + H+ (R01724, EC 6.3.4.21). Catalysed by nicotinate phosphoribosyltransferase: pncB (KSS95_05660), pncB (KSS95_17530).
  Cob(I)alamin => Cobamide coenzyme. ATP + Cob(I)alamin <=> Triphosphate + Cobamide coenzyme (R01492, EC 2.5.1.17). Catalysed by cob(I)alamin adenosyltransferase: KSS95_07790; cob(I)alamin adenosyltransferase: cobO.
  Pyridoxine <=> Pyridoxine phosphate. ATP + Pyridoxine <=> ADP + Pyridoxine phosphate (R01909, EC 2.7.1.35). Catalysed by pyridoxine kinase: pdxY.
  3-(4-Hydroxyphenyl)pyruvate => Homogentisate. 3-(4-Hydroxyphenyl)pyruvate + Oxygen <=> Homogentisate + CO2 (R02521, EC 1.13.11.27). Catalysed by 4-hydroxyphenylpyruvate dioxygenase: hppD (KSS95_13620).
  L-Cysteine => [Enzyme]-S-sulfanylcysteine. [Enzyme]-cysteine + L-Cysteine <=> [Enzyme]-S-sulfanylcysteine + L-Alanine (R07460, EC 2.8.1.7). Catalysed by cysteine desulfurase: KSS95_17045, KSS95_23240.
  Reduced FMN => Dimethylbenzimidazole. Reduced FMN + Oxygen <=> Dimethylbenzimidazole + D-Erythrose 4-phosphate + H2O (R09083, EC 1.13.11.79). Catalysed by 5,6-dimethylbenzimidazole synthase: bluB (KSS95_09350).
  7,8-Dihydrobiopterin => Tetrahydrobiopterin. Tetrahydrobiopterin + NADP+ <=> 7,8-Dihydrobiopterin + NADPH + H+ (R11765, EC 1.5.1.3). Catalysed by dihydrofolate reductase: KSS95_04365.
  THF-polyglutamate <=> THF-polyglutamate. ATP + THF-polyglutamate(n) + L-Glutamate <=> ADP + Orthophosphate + THF-polyglutamate(n+1) (R04241, EC 6.3.2.17). Catalysed by dihydrofolate synthase / folylpolyglutamate synthase: folC.

Modules complete in this genome:
  Riboflavin biosynthesis, plants and bacteria, GTP => riboflavin/FMN/FAD (M00125)
  Adenine ribonucleotide biosynthesis, IMP => ADP,ATP (M00049)
  Pyrimidine ribonucleotide biosynthesis, UMP => UDP/UTP,CDP/CTP (M00052)
  NAD biosynthesis, aspartate => quinolinate => NAD (M00115)
  Ubiquinone biosynthesis, prokaryotes, chorismate (+ polyprenyl-PP) => ubiquinol (M00117)
  Glutathione biosynthesis, glutamate => glutathione (M00118)
  Coenzyme A biosynthesis, pantothenate => CoA (M00120)
  Cobalamin biosynthesis, cobyrinate a,c-diamide => cobalamin (M00122)
  Biotin biosynthesis, pimeloyl-ACP/CoA => biotin (M00123)
  Pyridoxal phosphate biosynthesis, erythrose-4P => pyridoxal-P (M00124)
  Lipoic acid biosynthesis, plants and bacteria, octanoyl-ACP => dihydrolipoyl-E2/H (M00881)
  Molybdenum cofactor biosynthesis, GTP => molybdenum cofactor (M00880)
